Organism: Mus musculus
Category: Metabolic
Propagated by homology from PW020573

Description
A triglyceride (TG, triacylglycerol, TAG, or triacylglyceride) is an ester derived from glycerol and three fatty acids. Triglycerides are the main constituents of body fat in humans and other animals, as well as vegetable fat. They are also present in the blood to enable the bidirectional transference of adipose fat and blood glucose from the liver, and are a major component of human skin oils. (Wikipedia) De novo biosynthesis of triglycerides is also known as the phosphatidic acid pathway, and it is mainly associated with the liver and adipose tissue. All membrane-localized enzymes are coloured dark green in the image. First, dihydroxyacetone phosphate (or glycerone phosphate) from glycolysis is used by the cytosolic enzyme glycerol-3-phosphate dehydrogenase [NAD(+)] to synthesize sn-glycerol 3-phosphate. Second, the mitochondrial outer membrane enzyme glycerol-3-phosphate acyltransferase esterifies an acyl-group to the sn-1 position of sn-glycerol 3-phosphate to form 1-acyl-sn-glycerol 3-phosphate (lysophosphatidic acid or LPA). The next three steps are localized to the endoplasmic reticulum membrane. The enzyme 1-acyl-sn-glycerol-3-phosphate acyltransferase converts LPA into phosphatidic acid (1,2-diacyl-sn-glycerol 3-phosphate) by esterifying an acyl-group to the sn-2 position of the glycerol backbone. Next, magnesium-dependent phosphatidate phosphatase catalyzes the conversion of phosphatidic acid into diacylglycerol. Last, the enzyme diacylglycerol O-acyltransferase synthesizes triacylglycerol from diacylglycerol and a fatty acyl-CoA.

Reactions among these elements
1. Dihydroxyacetone phosphate + NADH => Glycerol 3-phosphate + NAD; catalyst: Glycerol-3-phosphate dehydrogenase [NAD(+)], cytoplasmic (Gpd1)
2. Docosanoyl-CoA + Glycerol 3-phosphate => Coenzyme A + LysoPA(22:0/0:0); catalyst: Glycerol-3-phosphate acyltransferase (Gpam)
3. LysoPA(22:0/0:0) + Oleoyl-CoA => Coenzyme A + PA(22:0/18:1(9Z)); catalyst: 1-Acyl-sn-glycerol-3-phosphate acyltransferase
4. PA(22:0/18:1(9Z)) + Water => DG(22:0/18:1(9Z)/0:0) + Phosphate; catalyst: Phosphatidate phosphatase
5. DG(22:0/18:1(9Z)/0:0) + Docosanoyl-CoA => TG(22:0/18:1(9Z)/22:0) + Coenzyme A; catalyst: Diacylglycerol O-acyltransferase

Proteins
Glycerol-3-phosphate dehydrogenase [NAD(+)], cytoplasmic (Gpd1, P13707)

Metabolites
Coenzyme A; DG(22:0/18:1(9Z)/0:0); Dihydroxyacetone phosphate; Docosanoyl-CoA; Glycerol 3-phosphate; Hydrogen Ion; LysoPA(22:0/0:0); NAD; NADH; Oleoyl-CoA; PA(22:0/18:1(9Z)); Phosphate; TG(22:0/18:1(9Z)/22:0); Water

Pathway: De Novo Triacylglycerol Biosynthesis TG(22:0/18:1(9Z)/22:0) (PW135757)